One subsystem of C_beijerinckii_791 (DriesClose/Validation-PaRMMoSaHN), a genome-scale metabolic model of an organism or community that the file does not name: 4 reactions and 9 genes.

1. Pyruvaldehyde:NAD+ oxidoreductase, EC 1.2.1.22
   H2O + NAD + 2-Oxopropanal => 2 H+ + Pyruvate + NADH  (cytosol)
   Genes: HFBJIN_04055 or HFBJIN_11770 or HFBJIN_13430 or HFBJIN_25270
   KEGG R00203; MetaNetX MNXR106430

2. (S)-lactaldehyde:NAD+ oxidoreductase, EC 1.2.1.21
   H2O + NAD + L-Lactaldehyde => 2 H+ + NADH + L-Lactate  (cytosol)
   Genes: HFBJIN_04055 or HFBJIN_11770 or HFBJIN_13430 or HFBJIN_25270
   KEGG R01446; MetaNetX MNXR101018

3. L-Rhamnofuranose:NAD+ 1-oxidoreductase, EC 1.1.1.173
   NAD + L-Rhamnofuranose <=> H+ + NADH + L-Rhamno-1,4-lactone  (cytosol)
   Genes: HFBJIN_02600 or HFBJIN_05825 or HFBJIN_09600 or HFBJIN_12485 or HFBJIN_19930
   KEGG R03942; MetaNetX MNXR108543

4. L-fucose:NAD+ 1-oxidoreductase, EC 1.1.1.173
   NAD + L-Fucose <=> H+ + NADH + L-Fucono-1,5-lactone  (cytosol)
   Genes: HFBJIN_02600 or HFBJIN_05825 or HFBJIN_09600 or HFBJIN_12485 or HFBJIN_19930
   KEGG R08926; MetaNetX MNXR112417

Genes: HFBJIN_04055, HFBJIN_11770, HFBJIN_13430, HFBJIN_25270, HFBJIN_02600, HFBJIN_05825, HFBJIN_09600, HFBJIN_12485, HFBJIN_19930

Subsystem: L-rhamnose degradation II